A KEGG organism pathway
Organism: Rhizobium sp. AB2/73 (Prokaryotes > Bacteria > Alphaproteobacteria > Rhizobium)
The steps and any description are KEGG's general ones. This genome's genes are matched to them by orthology.

[Reactions]
* Anthranilate => Anthraniloyl-CoA. ATP + Anthranilate + CoA <=> AMP + Diphosphate + Anthraniloyl-CoA (R00982, EC 6.2.1.32). Catalysed by 2-aminobenzoate-CoA ligase: I8E17_12230.
* Anthraniloyl-CoA => 2-Amino-5-oxocyclohex-1-enecarbonyl-CoA. Anthraniloyl-CoA + Oxygen + 2 NADH + 2 H+ <=> 2-Amino-5-oxocyclohex-1-enecarbonyl-CoA + H2O + 2 NAD+ (R03998, EC 1.14.13.40). Catalysed by anthraniloyl-CoA monooxygenase: I8E17_12235.
* Anthraniloyl-CoA => 2-Amino-5-oxocyclohex-1-enecarbonyl-CoA. Anthraniloyl-CoA + Oxygen + 2 NADPH + 2 H+ <=> 2-Amino-5-oxocyclohex-1-enecarbonyl-CoA + H2O + 2 NADP+ (R03999, EC 1.14.13.40). Catalysed by anthraniloyl-CoA monooxygenase: I8E17_12235.
* Crotonoyl-CoA => (S)-3-Hydroxybutanoyl-CoA. (S)-3-Hydroxybutanoyl-CoA <=> Crotonoyl-CoA + H2O (R03026, EC 4.2.1.17). Catalysed by enoyl-CoA hydratase: I8E17_19675.
* Benzonitrile => Benzamide. Benzonitrile + H2O <=> Benzamide (R05596, EC 4.2.1.84). Catalysed by nitrile hydratase subunit alpha: nthA (I8E17_09475); nitrile hydratase subunit beta: nthB (I8E17_09470).
* Benzamide => Benzoate. Benzamide + H2O <=> Benzoate + Ammonia (R05590, EC 3.5.1.4). Catalysed by amidase: I8E17_22250.

Name of this pathway: Aminobenzoate degradation - Rhizobium sp. AB2/73
KEGG pathway rhib00627
Class: Metabolism > Xenobiotics biodegradation and metabolism
